One subsystem of AGORA2 Klebsiella pneumoniae subsp pneumoniae KPNIH20, a genome-scale metabolic model of Klebsiella pneumoniae subsp pneumoniae KPNIH20, version 2.01: 19 reactions and 34 genes.
Reactions are grouped by the subsystem they have in other AGORA2 strains.

- ATP + 5-Phospho-alpha-D-ribose 1-diphosphate → Diphosphate + 1-(5-Phosphoribosyl)-ATP in the cytoplasm. ATP phosphoribosyltransferase (EC 2.4.2.17), encoded by 1128954.3.5340_1.peg.
- Water + 1-(5-Phosphoribosyl)-ATP → proton + Diphosphate + 1-(5-Phosphoribosyl)-AMP in the cytoplasm. phosphoribosyl-ATP pyrophosphatase (EC 3.6.1.31), encoded by 1128954.3.5333_5_4.peg.
- Water + 1-(5-Phosphoribosyl)-AMP → 1-(5-Phosphoribosyl)-5-[(5-phosphoribosylamino)methylideneamino]imidazole-4-carboxamide in the cytoplasm. phosphoribosyl-AMP cyclohydrolase (EC 3.5.4.19), encoded by 1128954.3.5333_5_4.peg.
- 1-(5-Phosphoribosyl)-5-[(5-phosphoribosylamino)methylideneamino]imidazole-4-carboxamide ⇌ 5-[(5-phospho-1-deoxyribulos-1-ylamino)methylideneamino]-1-(5-phosphoribosyl)imidazole-4-carboxamide in the cytoplasm. 1-(5-phosphoribosyl)-5-[(5-phosphoribosylamino)methylideneamino)imidazole-4-carboxamide isomerase (EC 5.3.1.16), encoded by 1128954.3.5335_6.peg.
- L-glutamine + 5-[(5-phospho-1-deoxyribulos-1-ylamino)methylideneamino]-1-(5-phosphoribosyl)imidazole-4-carboxamide → 5-Amino-1-(5-Phospho-D-ribosyl)imidazole-4-carboxamide + D-erythro-1-(Imidazol-4-yl)glycerol 3-phosphate + L-glutamate + proton in the cytoplasm. Imidazole-glycerol-3-phosphate synthase (EC 2.4.2.-), encoded by 1128954.3.5336_7.peg.
- D-erythro-1-(Imidazol-4-yl)glycerol 3-phosphate → Water + 3-(Imidazol-4-yl)-2-oxopropyl phosphate in the cytoplasm. imidazoleglycerol-phosphate dehydratase (EC 4.2.1.19), encoded by 1128954.3.5337_11_8.peg.
- 2-Oxoglutarate + L-Histidinol phosphate ⇌ L-glutamate + 3-(Imidazol-4-yl)-2-oxopropyl phosphate in the cytoplasm. Histidinol-phosphate aminotransferase (EC 2.6.1.9), encoded by 1128954.3.5338_9.peg.
- Water + L-Histidinol phosphate → L-Histidinol + hydrogenphosphate in the cytoplasm. histidinol-phosphatase (EC 3.1.3.15), encoded by 1128954.3.5337_11_8.peg.
- Water + L-Histidinol + 2 Nicotinamide adenine dinucleotide → 3 proton + L-histidine + 2 Nicotinamide adenine dinucleotide - reduced in the cytoplasm. histidinol dehydrogenase (EC 1.1.1.23), encoded by 1128954.3.5339_15.peg.
- L-histidine → Ammonium + Urocanate in the cytoplasm. Histidase (EC 4.3.1.3), encoded by WP_002895420.1 or KPNIH20_RS25245.
- Water + Urocanate → 4-Imidazolone-5-propanoate in the cytoplasm. Urocanase (EC 4.2.1.49), encoded by KPNIH20_RS25240 or WP_004151699.1.
- 4-Imidazolone-5-propanoate + Water → N-Formimidoyl-L-glutamate + proton in the cytoplasm. Imidazolonepropionase (EC 3.5.2.7), encoded by KPNIH20_RS25225 or WP_004151697.1.
- N-Formimidoyl-L-glutamate + Water + proton → Formamide + L-glutamate in the cytoplasm. formimidoylglutamase (EC 3.5.3.8), encoded by KPNIH20_RS25230 or KPNIH20_RS03935.
- proton + L-histidine → Carbon dioxide + Histamine in the cytoplasm. Histidine Decarboxylase (EC 4.1.1.22, 4.1.1.28), encoded by WP_004151857.1 or KPNIH20_RS09205.
- L-Histidinol + Nicotinamide adenine dinucleotide ⇌ proton + L-Histidinal + Nicotinamide adenine dinucleotide - reduced in the cytoplasm. L-histidinol:NAD+ oxidoreductase, encoded by WP_004152514.1 or KPNIH20_RS01645 or KPNIH20_RS01645 or WP_004152514.1.
- Water + L-Histidinal + Nicotinamide adenine dinucleotide → 2 proton + L-histidine + Nicotinamide adenine dinucleotide - reduced in the cytoplasm. L-histidinal:NAD+ oxidoreductase, encoded by KPNIH20_RS01645 or WP_004152514.1 or KPNIH20_RS01645 or WP_004152514.1.
- Water + imidazole-4-acetaldehyde + Nicotinamide adenine dinucleotide → 2 proton + imidazol-4-ylacetate + Nicotinamide adenine dinucleotide - reduced in the cytoplasm. Imidazole Acetaldeyde Dehydrogenase (EC 1.2.1.3), encoded by WP_004151810.1 or KPNIH20_RS19825 or WP_004151779.1 or WP_004151035.1 or KPNIH20_RS18590 or WP_004150814.1 or WP_004152003.1 or WP_004151568.1 or WP_002901243.1 or WP_002915818.1 or KPNIH20_RS09900.
- Water + Indole-3-acetamide → indole-3-acetate + Ammonium in the cytoplasm. iad[c] amidohydrolase (EC 3.5.1.4), encoded by KPNIH20_RS22580 or KPNIH20_RS24610.
- Water + N-Formyl-L-aspartate ⇌ L-aspartate + Formate in the cytoplasm. N-Formyl-L-aspartate amidohydrolase, encoded by KPNIH20_RS03395 or WP_002898927.1.

Genes: 1128954.3.5340_1.peg, KPNIH20_RS25230, KPNIH20_RS03935, WP_002895420.1, KPNIH20_RS25245, WP_004151857.1, KPNIH20_RS09205, 1128954.3.5339_15.peg, WP_004152514.1, KPNIH20_RS01645, 1128954.3.5337_11_8.peg, 1128954.3.5338_9.peg, 1128954.3.5336_7.peg, WP_004151810.1, KPNIH20_RS19825, WP_004151779.1, WP_004151035.1, KPNIH20_RS18590, WP_004150814.1, WP_004152003.1, WP_004151568.1, WP_002901243.1, WP_002915818.1, KPNIH20_RS09900, KPNIH20_RS22580, KPNIH20_RS24610, KPNIH20_RS25225, WP_004151697.1, KPNIH20_RS03395, WP_002898927.1, 1128954.3.5333_5_4.peg, 1128954.3.5335_6.peg, KPNIH20_RS25240, WP_004151699.1

Subsystem: Histidine metabolism